One subsystem of Path2Models BMID000000141128, a genome-scale metabolic model of Pantoea sp. (strain At-9b): 4 reactions and 6 genes.
The model assigns no subsystems; reactions are grouped by the KEGG pathway of their KEGG reaction, so a group may be only a fragment of its pathway. Arrows are two-way because the pipeline did not curate directions.

1. dienelactone hydrolase, EC 3.1.1.45
   H2O + 3-Chloro-2-methyldienelactone <-> H(+) + 3-chloro-2-methyl-maleylacetate  (intracellular)
   Genes: Pat9b_0178 or Pat9b_3273

2. dienelactone hydrolase, EC 3.1.1.-, 3.1.1.45
   H2O + 2-chloro-5-methyl-dienelactone <-> H(+) + 2-chloro-5-methyl-maleylacetate  (intracellular)
   Genes: Pat9b_0178 or Pat9b_3273

3. Toluene,NADPH:oxogen oxidoreductase (3-hydroxylating), EC 1.14.13.-
   H2O + 3-phenylphenol + NADP(+) <-> H(+) + dioxygen + NADPH + toluene  (intracellular)
   Genes: Pat9b_1124

4. R05599, EC 4.2.1.-
   H2O + (E)-2-benzylidenesuccinyl-CoA(5-) <-> 2-carboxymethyl-3-hydroxyphenylpropionyl-CoA  (intracellular)
   Genes: MetaCyc_GI0L_5526_MONOMER or MetaCyc_GI0L_4293_MONOMER or MetaCyc_GI0L_2118_MONOMER

Subsystem: Toluene degradation